One subsystem of E. coli iJR904 (bioasp/meneco-pp), a genome-scale metabolic model of an organism or community that the file does not name: 4 reactions.
The model file names no subsystems; reactions are grouped by the subsystem or pathway that their identifiers have in BiGG, VMH, KEGG or MetaCyc, so a group may be only a fragment of its pathway.

- asp-L [periplasm] + H+ [periplasm] ⇌ H+ [cytosol] + asp-L [cytosol]. ASPt2rpp, no gene assigned.
- Glycine [periplasm] + H+ [periplasm] ⇌ H+ [cytosol] + Glycine [cytosol]. GLYt2rpp, no gene assigned.
- H+ [periplasm] + Uracil [periplasm] ⇌ H+ [cytosol] + Uracil [cytosol]. URAt2rpp, no gene assigned.
- H+ [periplasm] + Uridine [periplasm] ⇌ H+ [cytosol] + Uridine [cytosol]. URIt2rpp, no gene assigned.

Subsystem: Transport, periplasmatic